PWY-8254 in an organism or community that the file does not name
Subsystem of B_thetaiotaomicron_VPI5482 (cumbof/muODE), a genome-scale metabolic model of an organism or community that the file does not name. It holds 4 reactions and 1 gene.

reaction | equation | compartment | EC | gene rule | PMID
rxn02012_c0: 3alpha,7alpha,12alpha-Trihydroxy-5beta-cholanate:NAD+ 7-oxidoreductase | NAD + Cholate -> H+ + NADH + 3alpha,12alpha-Dihydroxy-7-oxo-5beta-cholanate | cytosol | 1.1.1.159 | NC_004663_1_1960 | -
rxn42818_c0: chenodeoxycholate dehydrogenase chenodeoxycholate dehydrogenase | NAD + Chenodiol -> H+ + NADH + (3alpha,5beta)-3-hydroxy-7-oxocholan-24-oate | cytosol | 1.1.1.159 | NC_004663_1_1960 | -
rxn90068_c0: 7-alpha hydroxysteroid dehydrogenase, NAD+ dependent, cholate specific | NAD [cytosol] + Cholate [extracellular space] -> H+ [cytosol] + NADH [cytosol] + 3alpha,12alpha-Dihydroxy-7-oxo-5beta-cholanate [extracellular space] | several | 1.1.1.159 | NC_004663_1_1960 | -
rxn90077_c0: 7-alpha hydroxysteroid dehydrogenase, NAD+ dependent | NAD [cytosol] + Chenodiol [extracellular space] -> H+ [cytosol] + NADH [cytosol] + (3alpha,5beta)-3-hydroxy-7-oxocholan-24-oate [extracellular space] | several | 1.1.1.159 | NC_004663_1_1960 | -